One subsystem of unknown_taxon_SEED_model (freiburgermsu/CommScores), a genome-scale metabolic model of an organism or community that the file does not name: 9 reactions and 13 genes.
The model file names no subsystems; reactions are grouped by the subsystem or pathway that their identifiers have in BiGG, VMH, KEGG or MetaCyc, so a group may be only a fragment of its pathway.

reaction | equation | compartment | EC | gene rule | PMID
ATP:4-amino-5-hydroxymethyl-2-methylpyrimidine 5-phosphotransferase | ATP + Toxopyrimidine -> ADP + H+ + 4-Amino-5-phosphomethyl-2-methylpyrimidine | cytosol | 2.7.1.49 | Ecoli_S20_assembly.RAST.CDS.2957 or Ecoli_S20_assembly.RAST.CDS.2957_mRNA | -
ATP:4-amino-2-methyl-5-phosphomethylpyrimidine phosphotransferase | ATP + H+ + 4-Amino-5-phosphomethyl-2-methylpyrimidine -> ADP + 4-Amino-2-methyl-5-diphosphomethylpyrimidine | cytosol | 2.7.4.7 | Ecoli_S20_assembly.RAST.CDS.2957 or Ecoli_S20_assembly.RAST.CDS.2957_mRNA | -
2 methyl 4 amino 5 hydroxymethylpyrimidine diphosphate 4 methyl 5 2 phosphoethyl thiazole 2 methyl 4 aminopyridine 5 methenyltransferase | 4-Methyl-5--2-phosphoethyl-thiazole + 4-Amino-2-methyl-5-diphosphomethylpyrimidine -> PPi + Thiamine phosphate | cytosol | 2.5.1.3 | Ecoli_S20_assembly.RAST.CDS.4318 or Ecoli_S20_assembly.RAST.CDS.4318_mRNA | -
ATP:thiamin-phosphate phosphotransferase | ATP + H+ + Thiamine phosphate -> ADP + TPP | cytosol | 2.7.4.16 | Ecoli_S20_assembly.RAST.CDS.2738 or Ecoli_S20_assembly.RAST.CDS.2738_mRNA | -
thiamine phosphate diphosphorylase | 2 H+ + 4-Amino-2-methyl-5-diphosphomethylpyrimidine + 2-(2-Carboxy-4-methylthiazol-5-yl)ethyl phosphate -> CO2 + PPi + Thiamine phosphate | cytosol | 2.5.1.3 | Ecoli_S20_assembly.RAST.CDS.4318 or Ecoli_S20_assembly.RAST.CDS.4318_mRNA | -
1-Deoxy-D-xylulose-5-phosphate pyruvate-lyase (carboxylating) | Pyruvate + H+ + Glyceraldehyde3-phosphate -> CO2 + 1-deoxy-D-xylulose5-phosphate | cytosol | 2.2.1.7 | Ecoli_S20_assembly.RAST.CDS.2741 or Ecoli_S20_assembly.RAST.CDS.2741_mRNA | -
ATP:4-methyl-5-(2-hydroxyethyl)-thiazole 2-phosphotransferase | ATP + 4-Methyl-5--2-hydroxyethyl-thiazole -> ADP + H+ + 4-Methyl-5--2-phosphoethyl-thiazole | cytosol | 2.7.1.50 | Ecoli_S20_assembly.RAST.CDS.2958 or Ecoli_S20_assembly.RAST.CDS.2958_mRNA | -
ATP:thiamine phosphotransferase | ATP + Thiamin -> ADP + H+ + Thiamine phosphate | cytosol | 2.7.1.89 | Ecoli_S20_assembly.RAST.CDS.714 | -
thiC gene name | S-Adenosyl-L-methionine + AIR -> Formate + L-Methionine + H+ + CO + 4-Amino-5-phosphomethyl-2-methylpyrimidine + 5'-Deoxyadenosine | cytosol | 4.1.99.17 | Ecoli_S20_assembly.RAST.CDS.4317 or Ecoli_S20_assembly.RAST.CDS.4317_mRNA | -

Genes: Ecoli_S20_assembly.RAST.CDS.4318, Ecoli_S20_assembly.RAST.CDS.4318_mRNA, Ecoli_S20_assembly.RAST.CDS.2957, Ecoli_S20_assembly.RAST.CDS.2957_mRNA, Ecoli_S20_assembly.RAST.CDS.2741, Ecoli_S20_assembly.RAST.CDS.2741_mRNA, Ecoli_S20_assembly.RAST.CDS.2958, Ecoli_S20_assembly.RAST.CDS.2958_mRNA, Ecoli_S20_assembly.RAST.CDS.2738, Ecoli_S20_assembly.RAST.CDS.2738_mRNA, Ecoli_S20_assembly.RAST.CDS.714, Ecoli_S20_assembly.RAST.CDS.4317, Ecoli_S20_assembly.RAST.CDS.4317_mRNA

Subsystem: Thiamine metabolism